mandelate degradation I in Isoalcanivorax pacificus
Subsystem of Alcanivorax-pacificus (paromita98/RECONSTRUCTION-OF-GENOME-SCALE-METABOLIC-MODEL), a genome-scale metabolic model of Isoalcanivorax pacificus. It holds 11 reactions and 7 genes.

1. 4-hydroxybenzaldehyde:NAD+ oxidoreductase (rxn00957_c0), EC 1.2.1.28
   H2O + NAD + p-Hydroxybenzaldehyde <-> 2 H+ + NADH + 4-Hydroxybenzoate  (cytosol)
   Genes: NZ_CP004387_1_1313383_1312004 or NZ_CP004387_1_1556265_1557752 or NZ_CP004387_1_1605592_1607118 or NZ_CP004387_1_2756613_2758019 or NZ_CP004387_1_773321_771885

2. 4-Hydroxybenzaldehyde:NADP+ oxidoreductase (rxn00958_c0), EC 1.2.1.7
   H2O + NADP + p-Hydroxybenzaldehyde <-> 2 H+ + NADPH + 4-Hydroxybenzoate  (cytosol)
   Genes: NZ_CP004387_1_122230_120926

3. Benzaldehyde:NAD+ oxidoreductase (rxn01032_c0), EC 1.2.1.29
   H2O + NAD + Benzaldehyde <-> 2 H+ + NADH + Benzoate  (cytosol)
   Genes: NZ_CP004387_1_1313383_1312004 or NZ_CP004387_1_1556280_1557737 or NZ_CP004387_1_2756613_2758019 or NZ_CP004387_1_773321_771885

4. benzaldehyde:NADP+ oxidoreductase (rxn01033_c0), EC 1.2.1.7
   H2O + NADP + Benzaldehyde <-> 2 H+ + NADPH + Benzoate  (cytosol)
   Genes: NZ_CP004387_1_122230_120926

5. p-Methylbenzaldehyde:NADP+ oxidoreductase (rxn03601_c0), EC 1.2.1.28
   H2O + NADP + p-Tolualdehyde <-> 2 H+ + NADPH + Toluate  (cytosol)
   Genes: NZ_CP004387_1_122230_120926 or NZ_CP004387_1_1313383_1312004 or NZ_CP004387_1_1556265_1557752 or NZ_CP004387_1_1605592_1607118 or NZ_CP004387_1_2756613_2758019

6. Benzaldehyde dehydrogenase (rxn12782_c0), EC 1.2.1.7
   H2O + NAD + p-Tolualdehyde <-> 2 H+ + NADH + Toluate  (cytosol)
   Genes: NZ_CP004387_1_122230_120926

7. rxn03934 (rxn03934_c0), EC 1.2.1.28
   H2O + NADP + o-Tolualdehyde <-> 2 H+ + NADPH + o-Toluate  (cytosol)
   Genes: NZ_CP004387_1_122230_120926 or NZ_CP004387_1_1313383_1312004 or NZ_CP004387_1_1556265_1557752 or NZ_CP004387_1_1605592_1607118 or NZ_CP004387_1_2756613_2758019

8. rxn03935 (rxn03935_c0), EC 1.2.1.28
   H2O + NADP + m-Tolualdehyde <-> 2 H+ + NADPH + m-toluate  (cytosol)
   Genes: NZ_CP004387_1_122230_120926 or NZ_CP004387_1_1313383_1312004 or NZ_CP004387_1_1556265_1557752 or NZ_CP004387_1_1605592_1607118 or NZ_CP004387_1_2756613_2758019

9. Benzaldehyde dehydrogenase (rxn12781_c0), EC 1.2.1.7
   H2O + NAD + m-Tolualdehyde <-> 2 H+ + NADH + m-toluate  (cytosol)
   Genes: NZ_CP004387_1_122230_120926

10. 3-hydroxybenzaldehyde:NADP+ oxidoreductase (rxn07481_c0), EC 1.2.1.7
   H2O + NADP + 3-Hydroxybenzaldehyde <-> 2 H+ + NADPH + 3-Hydroxybenzoate  (cytosol)
   Genes: NZ_CP004387_1_122230_120926

11. 3-hydroxybenzaldehyde:NAD+ oxidoreductase (rxn07482_c0), EC 1.2.1.28
   H2O + NAD + 3-Hydroxybenzaldehyde <-> 2 H+ + NADH + 3-Hydroxybenzoate  (cytosol)
   Genes: NZ_CP004387_1_1313383_1312004 or NZ_CP004387_1_1556265_1557752 or NZ_CP004387_1_1605592_1607118 or NZ_CP004387_1_2756613_2758019 or NZ_CP004387_1_773321_771885